A KEGG organism pathway
Organism: Burkholderia mallei 23344 (Prokaryotes > Bacteria > Betaproteobacteria > Burkholderia)
Projected from a reference pathway through KEGG orthologs, so not all of it need apply to this organism.

Interactions and regulation (reference wiring, genes placed by orthology):
  Sulfate/Thiosulfate is linked to the complex of cysA + cysW + cysT (relation type not given).
  Orthophosphate is linked to the complex of pstB + pstA + pstC + pstS (relation type not given).
  L-Lysine/L-Arginine/L-Ornithine is linked to the complex of DM55_1005 [argT]/DM55_1972 [argT] + DM55_2187 [hisQ]/DM55_4276 [hisQ] + DM55_1962 [hisM]/DM55_2186 [hisM]/DM55_4277 [hisM] + DM55_1963 [hisP]/DM55_2185 [hisP]/DM55_4278 [hisP] (relation type not given).
  L-Glutamine is linked to the complex of DM55_3718 [glnQ] + DM55_3717 [glnP] + DM55_3716 [glnH] (relation type not given).
  Orthophosphoric monoester is linked to the complex of phnC + phnE (relation type not given).
  L-Histidine is linked to the complex of DM55_1963 [hisP]/DM55_2185 [hisP]/DM55_4278 [hisP] + DM55_2187 [hisQ]/DM55_4276 [hisQ] + DM55_1962 [hisM]/DM55_2186 [hisM]/DM55_4277 [hisM] + DM55_2188 [hisJ] (relation type not given).
  Capsular polysaccharide is linked to the complex of DM55_1478 [kpsM] + DM55_1480 [kpsT] + DM55_1477 [kpsE] (relation type not given).
  Lipopolysaccharide is linked to the complex of DM55_2458 [wzt] + DM55_2457 [wzm] (relation type not given).
  Taurine is linked to the complex of DM55_4906 [tauB] + DM55_4905 [tauC] + DM55_4907 [tauA] (relation type not given).
  Alkanesulfonate is linked to the complex of DM55_1200 [ssuB]/DM55_2916 [ssuB]/DM55_2930 [ssuB] + DM55_1199 [ssuC]/DM55_2915 [ssuC]/DM55_2931 [ssuC] + DM55_1201 [ssuA]/DM55_2928 [ssuA]/DM55_4219 [ssuA] (relation type not given).
  L-Glutamate/L-Aspartate is linked to the complex of DM55_630 [gltL] + DM55_632 [gltJ] + DM55_631 [gltK] + gltI (relation type not given).
  Lipo-oligosaccharide is linked to the complex of nodI + DM55_121 [nodJ] (relation type not given).
  Fe3+ is linked to the complex of DM55_2653 [afuC]/DM55_4418 [afuC] + DM55_2654 [afuB]/DM55_4419 [afuB] + DM55_2655 [afuA]/DM55_4420 [afuA] (relation type not given).
  Molybdate is linked to the complex of DM55_3437 [modC] + modB + modA/DM55_2412 [modA] (relation type not given).
  L-Cystine is linked to the complex of DM55_2323 [tcyC] + DM55_2324 [tcyB]/DM55_2902 [tcyB] + DM55_2325 [tcyA]/DM55_2903 [tcyA] (relation type not given).
  Lipoprotein is linked to the complex of lolD + DM55_334 [lolC_E_F] (relation type not given).
  Putrescine is linked to the complex of DM55_3146 [potI] + DM55_3148 [potG] + DM55_3149 [potF] + DM55_3147 [potH] (relation type not given).
  Lipopolysaccharide is linked to the complex of DM55_1089 [lptB] + DM55_2032 [lptG] + DM55_2033 [lptF] (relation type not given).
  Maltose/Maltodextrin is linked to DM55_1732 [malK]/DM55_2332 [msmX]/DM55_4584 [msmX] (relation type not given).
  Betaine/Choline/L-Proline is linked to choX/DM55_4063 [proX]/DM55_4068 [proX] (relation type not given).
  Betaine/Choline/L-Proline is linked to the complex of DM55_3018 [opuA] + DM55_3016 [opuBD]/DM55_3019 [opuBD] + DM55_3020 [opuC] (relation type not given).
  Galactose oligosaccharide/Cyclomaltodextrin/Maltodextrin is linked to DM55_1732 [malK]/DM55_2332 [msmX]/DM55_4584 [msmX] (relation type not given).
  L-Valine/L-Leucine/L-Isoleucine is linked to the complex of DM55_1191 [livF] group (DM55_1191 [livF], DM55_2126 [livF], DM55_2473 [livF], DM55_970 [livF], DM55_978 [livF]) + DM55_2125 [livG] group (DM55_2125 [livG], DM55_977 [livG], DM55_1190 [livG], DM55_2472 [livG], DM55_969 [livG]) + DM55_1189 [livM]/DM55_2471 [livM]/DM55_973 [livM] + DM55_1188 [livH] group (DM55_1188 [livH], DM55_2124 [livH], DM55_2470 [livH], DM55_972 [livH], DM55_976 [livH]) + DM55_1000 [livK] group (DM55_1000 [livK], DM55_1187 [livK], DM55_1959 [livK], DM55_2600 [livK], DM55_3005 [livK], DM55_4771 [livK], DM55_941 [livK], DM55_971 [livK], DM55_975 [livK]) (relation type not given).
  Melibiose/Raffinose/Isomaltotriose is linked to DM55_2332 [msmX]/DM55_4584 [msmX] (relation type not given).
  Mannitol/D-Sorbitol is linked to the complex of DM55_1732 [malK]/DM55_2332 [msmX]/DM55_4584 [msmX] + DM55_1730 [smoG] + DM55_1729 [smoF] + DM55_1728 [smoE] (relation type not given).
  D-Methionine is linked to the complex of DM55_1845 [metN] + DM55_1846 [metI] + DM55_1847 [metQ]/DM55_846 [metQ] (relation type not given).
  Urea is linked to the complex of urtE + urtD + urtC + urtB + DM55_2288 [urtA] (relation type not given).
  Sucrose/Maltose/alpha,alpha-Trehalose is linked to DM55_2332 [msmX]/DM55_4584 [msmX] (relation type not given).
  Oligopeptide is linked to the complex of DM55_3386 [oppF] + DM55_3387 [oppD] + DM55_3388 [oppC] + DM55_3389 [oppB] + DM55_3390 [oppA] (relation type not given).
  Dipeptide/Heme/5-Aminolevulinate is linked to the complex of DM55_508 [dppF] + DM55_507 [dppD] + DM55_505 [dppC] + DM55_504 [dppB] + DM55_503 [dppA]/DM55_610 [dppA] (relation type not given).
  alpha,alpha-Trehalose/Maltose is linked to DM55_1732 [malK] (relation type not given).
  Glutathione is linked to the complex of nikE + gsiD + DM55_4527 [gsiC] + DM55_4526 [gsiB] (relation type not given).
  Cellobiose is linked to DM55_2332 [msmX]/DM55_4584 [msmX] (relation type not given).
  alpha-1,5-L-Arabinobiose/alpha-1,5-L-Arabinotriose/alpha-1,5-L-Arabinotetraose is linked to DM55_2332 [msmX]/DM55_4584 [msmX] (relation type not given).
  Chitobiose is linked to DM55_2332 [msmX]/DM55_4584 [msmX] (relation type not given).
  Phospholipid is linked to the complex of DM55_1243 [mlaF]/DM55_775 [mlaF] + DM55_1242 [mlaE]/DM55_774 [mlaE] + DM55_1239 [mlaC]/DM55_3737 [mlaC] + DM55_1241 [mlaD]/DM55_776 [mlaD] + DM55_1238 [mlaB] (relation type not given).
  Fe(III)hydroxamate is linked to the complex of DM55_2975 [fhuD] + DM55_2973 [fhuB] + DM55_2972 [fhuC] (relation type not given).
  D-Glucose/D-Mannose is linked to the complex of DM55_2332 [msmX]/DM55_4584 [msmX] + DM55_2331 [gtsC] + DM55_2330 [gtsB] + DM55_2329 [gtsA] (relation type not given).
  L-Arabinose is linked to the complex of DM55_677 [araG] + DM55_676 [araH] + DM55_678 [araF] (relation type not given).
  AI-2/D-Ribose/D-Xylose is linked to the complex of DM55_2963 [rbsA]/DM55_4337 [rbsA] + DM55_2964 [rbsC]/DM55_4335 [rbsC]/DM55_4336 [rbsC] + DM55_2962 [rbsB]/DM55_4338 [rbsB]/DM55_4790 [rbsB] (relation type not given).
  Xylitol is linked to the complex of DM55_3968 [xltA] + DM55_3969 [xltB] + DM55_3970 [xltC] (relation type not given).
  sn-Glycerol 3-phosphate is linked to the complex of DM55_1256 [ugpC] + DM55_1257 [ugpE] + DM55_1258 [ugpA] + DM55_1259 [ugpB] (relation type not given).

Genes:
  DM55_115: sulfate ABC transporter, sulfate-binding family protein [K23163]
  cysT (DM55_114): sulfate ABC transporter, permease protein CysT [K02046]
  cysW (DM55_113): sulfate ABC transporter, permease protein CysW [K02047]
  cysA (DM55_112): sulfate ABC transporter, ATP-binding family protein [K02045; EC 7.3.2.3]
  DM55_4907: substrate binding domain of ABC-type glycine betaine transport system family protein [K15551]
  DM55_4905: binding--dependent transport system inner membrane component family protein [K15552]
  DM55_4906: ABC transporter family protein [K10831; EC 7.6.2.7]
  DM55_1201: bacterial extracellular solute-binding s, 3 family protein [K15553]
  DM55_2928: NMT1-like family protein [K15553]
  DM55_4219: ABC transporter, substrate-binding , aliphatic sulfonates family protein [K15553]
  DM55_1199: binding--dependent transport system inner membrane component family protein [K15554]
  DM55_2915: binding--dependent transport system inner membrane component family protein [K15554]
  DM55_2931: binding--dependent transport system inner membrane component family protein [K15554]
  DM55_1200: ABC transporter family protein [K15555; EC 7.6.2.14]
  DM55_2916: ABC transporter family protein [K15555; EC 7.6.2.14]
  DM55_2930: ABC transporter family protein [K15555; EC 7.6.2.14]
  DM55_2412: bacterial extracellular solute-binding family protein [K02020]
  modA (DM55_3435): molybdate ABC transporter, periplasmic molybdate-binding protein [K02020]
  modB (DM55_3436): molybdate ABC transporter, permease protein [K02018]
  DM55_3437: ABC transporter family protein [K02017; EC 7.3.2.5]
  DM55_2655: bacterial extracellular solute-binding family protein [K02012]
  DM55_4420: bacterial extracellular solute-binding family protein [K02012]
  DM55_2654: binding--dependent transport system inner membrane component family protein [K02011]
  DM55_4419: binding--dependent transport system inner membrane component family protein [K02011]
  DM55_2653: ABC transporter family protein [K02010; EC 7.2.2.7]
  DM55_4418: ABC transporter family protein [K02010; EC 7.2.2.7]
  DM55_3149: bacterial extracellular solute-binding family protein [K11073]
  DM55_3146: binding--dependent transport system inner membrane component family protein [K11074]
  DM55_3147: binding--dependent transport system inner membrane component family protein [K11075]
  DM55_3148: polyamine ABC transporter, ATP-binding family protein [K11076; EC 7.6.2.16]
  DM55_4063: substrate binding domain of ABC-type glycine betaine transport system family protein [K02002]
  DM55_4068: substrate binding domain of ABC-type glycine betaine transport system family protein [K02002]
  choX (DM55_4073): choline ABC transporter, periplasmic binding family protein [K02002]
  DM55_3020: substrate binding domain of ABC-type glycine betaine transport system family protein [K05845]
  DM55_3016: binding--dependent transport system inner membrane component family protein [K05846]
  DM55_3019: binding--dependent transport system inner membrane component family protein [K05846]
  DM55_3018: ABC transporter family protein [K05847; EC 7.6.2.9]
  DM55_1732: ABC transporter family protein [K10111; EC 7.5.2.-]
  DM55_2332: ABC transporter family protein [K10112; EC 7.5.2.-]
  DM55_4584: ABC transporter family protein [K10112; EC 7.5.2.-]
  DM55_1728: bacterial extracellular solute-binding family protein [K10227]
  DM55_1729: binding--dependent transport system inner membrane component family protein [K10228]
  DM55_1730: binding--dependent transport system inner membrane component family protein [K10229]
  DM55_1239: putative signal peptide protein [K07323]
  DM55_3737: putative signal peptide protein [K07323]
  DM55_1241: mce related family protein [K02067]
  DM55_776: mce related family protein [K02067]
  DM55_1242: hypothetical protein [K02066]
  DM55_774: hypothetical protein [K02066]
  DM55_1238: STAS domain protein [K07122]
  DM55_1243: ABC transporter family protein [K02065]
  DM55_775: ABC transporter family protein [K02065]
  DM55_2329: putative sugar-binding periplasmic protein [K17315]
  DM55_2330: binding--dependent transport system inner membrane component family protein [K17316]
  DM55_2331: binding--dependent transport system inner membrane component family protein [K17317]
  DM55_2962: periplasmic binding s and sugar binding domain of LacI family protein [K10439]
  DM55_4338: ABC sugar (Ribose) transporter, periplasmic substrate-binding subunit [K10439]
  DM55_4790: periplasmic binding s and sugar binding domain of LacI family protein [K10439]
  DM55_2964: branched-chain amino acid transport system / permease component family protein [K10440]
  DM55_4335: branched-chain amino acid transport system / permease component family protein [K10440]
  DM55_4336: putative membrane protein [K10440]
  DM55_2963: ABC transporter family protein [K10441; EC 7.5.2.7]
  DM55_4337: ABC transporter family protein [K10441; EC 7.5.2.7]
  DM55_678: periplasmic binding s and sugar binding domain of LacI family protein [K10537]
  DM55_676: branched-chain amino acid transport system / permease component family protein [K10538]
  DM55_677: ABC transporter family protein [K10539; EC 7.5.2.12]
  DM55_3970: periplasmic binding s and sugar binding domain of LacI family protein [K17205]
  DM55_3969: branched-chain amino acid transport system / permease component family protein [K17206]
  DM55_3968: ABC transporter family protein [K17207]
  DM55_1259: bacterial extracellular solute-binding family protein [K05813]
  DM55_1258: binding--dependent transport system inner membrane component family protein [K05814]
  DM55_1257: binding--dependent transport system inner membrane component family protein [K05815]
  DM55_1256: ABC transporter family protein [K05816; EC 7.6.2.10]
  pstS (DM55_2753): phosphate ABC transporter, phosphate-binding protein PstS [K02040]
  pstC (DM55_2754): phosphate ABC transporter, permease protein PstC [K02037]
  pstA (DM55_2755): phosphate ABC transporter, permease protein PstA [K02038]
  pstB (DM55_2756): phosphate ABC transporter, ATP-binding protein [K02036; EC 7.3.2.1]
  phnE (DM55_1377): phosphonate ABC transporter, permease protein PhnE [K02042]
  phnC (DM55_1380): phosphonate ABC transporter, ATP-binding protein [K02041; EC 7.3.2.2]
  DM55_1005: bacterial extracellular solute-binding s, 3 family protein [K10013]
  DM55_1972: lysine-arginine-ornithine-binding periplasmic family protein [K10013]
  DM55_1962: amino ABC transporter, permease , 3-TM region, His/Glu/Gln/Arg/opine family domain protein [K10015]
  DM55_2186: amino ABC transporter, permease , 3-TM region, His/Glu/Gln/Arg/opine family domain protein [K10015]
  DM55_4277: amino ABC transporter, permease , 3-TM region, His/Glu/Gln/Arg/opine family domain protein [K10015]
  DM55_2187: amino ABC transporter, permease , 3-TM region, His/Glu/Gln/Arg/opine family domain protein [K10016]
  DM55_4276: amino ABC transporter, permease , 3-TM region, His/Glu/Gln/Arg/opine family domain protein [K10016]
  DM55_1963: ABC transporter family protein [K10017; EC 7.4.2.1]
  DM55_2185: ABC transporter family protein [K10017; EC 7.4.2.1]
  DM55_4278: ABC transporter family protein [K10017; EC 7.4.2.1]
  DM55_2188: lysine-arginine-ornithine-binding periplasmic family protein [K10014]
  DM55_3716: bacterial extracellular solute-binding s, 3 family protein [K10036]
  DM55_3717: amino ABC transporter, permease , 3-TM region, His/Glu/Gln/Arg/opine family domain protein [K10037]
  DM55_3718: ABC transporter family protein [K10038; EC 7.4.2.1]
  gltI (DM55_633): glutamate/aspartate periplasmic-binding protein [K10001]
  DM55_631: amino ABC transporter, permease , 3-TM region, His/Glu/Gln/Arg/opine family domain protein [K10002]
  DM55_632: amino ABC transporter, permease , 3-TM region, His/Glu/Gln/Arg/opine family domain protein [K10003]
  DM55_630: ABC transporter family protein [K10004; EC 7.4.2.1]
  DM55_2325: bacterial extracellular solute-binding s, 3 family protein [K02424]
  DM55_2903: bacterial extracellular solute-binding s, 3 family protein [K02424]
  DM55_2324: amino ABC transporter, permease , 3-TM region, His/Glu/Gln/Arg/opine family domain protein [K10009]
  DM55_2902: amino ABC transporter, permease , 3-TM region, His/Glu/Gln/Arg/opine family domain protein [K10009]
  DM55_2323: ABC transporter family protein [K10010; EC 7.4.2.1]
  DM55_1000: receptor ligand binding region family protein [K01999]
  DM55_1187: periplasmic binding domain protein [K01999]
  DM55_1959: receptor ligand binding region family protein [K01999]
  DM55_2600: periplasmic binding domain protein [K01999]
  DM55_3005: receptor ligand binding region family protein [K01999]
  DM55_4771: receptor ligand binding region family protein [K01999]
  DM55_941: receptor ligand binding region family protein [K01999]
  DM55_971: branched-chain amino acid ABC transporter, periplasmic branched-chain amino acid-binding protein [K01999]
  DM55_975: receptor ligand binding region family protein [K01999]
  DM55_1188: branched-chain amino acid transport system / permease component family protein [K01997]
  DM55_2124: branched-chain amino acid transport system / permease component family protein [K01997]
  DM55_2470: branched-chain amino acid transport system / permease component family protein [K01997]
  DM55_972: branched-chain amino acid transport system / permease component family protein [K01997]
  DM55_976: branched-chain amino acid transport system / permease component family protein [K01997]
  DM55_1189: branched-chain amino acid transport system / permease component family protein [K01998]
  DM55_2125: branched-chain amino acid transport system / permease component family protein [K01995]
  DM55_2471: branched-chain amino acid transport system / permease component family protein [K01998]
  DM55_973: branched-chain amino acid transport system / permease component family protein [K01998]
  DM55_977: branched-chain amino acid transport system / permease component family protein [K01995]
  DM55_1190: ABC transporter family protein [K01995]
  DM55_2472: ABC transporter family protein [K01995]
  DM55_969: ABC transporter family protein [K01995]
  DM55_1191: ABC transporter family protein [K01996]
  DM55_2126: ABC transporter family protein [K01996]
  DM55_2473: ABC transporter family protein [K01996]
  DM55_970: ABC transporter family protein [K01996]
  DM55_978: ABC transporter family protein [K01996]
  DM55_1847: lipo, YaeC family protein [K02073]
  DM55_846: lipo, YaeC family protein [K02073]
  DM55_1846: binding--dependent transport system inner membrane component family protein [K02072]
  DM55_1845: ABC transporter family protein [K02071]
  DM55_2288: periplasmic binding domain protein [K11959]
  urtB (DM55_2287): urea ABC transporter, permease protein UrtB [K11960]
  urtC (DM55_2286): urea ABC transporter, permease protein UrtC [K11961]
  urtD (DM55_2285): urea ABC transporter, ATP-binding protein UrtD [K11962]
  urtE (DM55_2284): urea ABC transporter, ATP-binding protein UrtE [K11963]
  DM55_3390: bacterial extracellular solute-binding s, 5 Middle family protein [K15580]
  DM55_3389: binding--dependent transport system inner membrane component family protein [K15581]
  DM55_3388: binding--dependent transport system inner membrane component family protein [K15582]
  DM55_3387: hypothetical protein [K15583]
  DM55_3386: hypothetical protein [K10823]
  DM55_503: bacterial extracellular solute-binding s, 5 Middle family protein [K12368]
  DM55_610: bacterial extracellular solute-binding s, 5 Middle family protein [K12368]
  DM55_504: binding--dependent transport system inner membrane component family protein [K12369]
  DM55_505: binding--dependent transport system inner membrane component family protein [K12370]
  DM55_507: hypothetical protein [K12371]
  DM55_508: hypothetical protein [K12372]
  DM55_4526: bacterial extracellular solute-binding s, 5 Middle family protein [K13889]
  DM55_4527: binding--dependent transport system inner membrane component family protein [K13890]
  gsiD (DM55_4528): glutathione transport system permease protein gsiD [K13891]
  nikE (DM55_4525): nickel import ATP-binding protein NikE [K13892]
  DM55_255: bacterial extracellular solute-binding s, 5 Middle family protein [K13893]
  DM55_254: binding--dependent transport system inner membrane component family protein [K13894]
  DM55_253: binding--dependent transport system inner membrane component family protein [K13895]
  nikE (DM55_252): nickel import ATP-binding protein NikE [K13896]
  DM55_2975: periplasmic binding family protein [K23227]
  DM55_2973: fecCD transport family protein [K23228]
  DM55_2972: putative siderophore transport system ATP-binding protein YusV [K10829; EC 7.2.2.16]
  DM55_1477: chain length determinant family protein [K10107]
  DM55_1478: ABC-2 type transporter family protein [K09688]
  DM55_1480: ABC transporter family protein [K09689; EC 7.6.2.12]
  DM55_2457: ABC-2 type transporter family protein [K09690]
  DM55_2458: ABC transporter family protein [K09691; EC 7.5.2.14]
  DM55_121: ABC-2 type transporter, NodJ family protein [K09694]
  nodI (DM55_120): nodulation ABC transporter NodI [K09695]
  DM55_334: liporeleasing system, transmembrane , LolC/E family protein [K09808]
  lolD (DM55_333): liporeleasing system, ATP-binding protein [K09810; EC 7.6.2.-]
  DM55_2033: putative permease YjgP/YjgQ family protein [K07091]
  DM55_2032: putative permease YjgP/YjgQ family protein [K11720]
  DM55_1089: ABC transporter family protein [K06861; EC 7.5.2.5]
  DM55_2865: ABC-2 transporter family protein [K19341]
  DM55_2866: ABC transporter family protein [K19340]
  msbA (DM55_2527): lipid A export permease/ATP-binding protein MsbA [K11085; EC 7.5.2.6]
  DM55_861: ABC transporter family protein [K13409]
  DM55_1607: ABC transporter family protein [K24821]
  DM55_2977: cyclic peptide transporter family protein [K06160]
  DM55_1248: ABC transporter family protein [K02471]

This pathway is ABC transporters - Burkholderia mallei 23344.
KEGG pathway bmal02010
Class: Environmental Information Processing > Membrane transport

The ATP-binding cassette (ABC) transporters form one of the largest known protein families, and are widespread in bacteria, archaea, and eukaryotes. They couple ATP hydrolysis to active transport of a wide variety of substrates such as ions, sugars, lipids, sterols, peptides, proteins, and drugs. The structure of a prokaryotic ABC transporter usually consists of three components; typically two integral membrane proteins each having six transmembrane segments, two peripheral proteins that bind and hydrolyze ATP, and a periplasmic (or lipoprotein) substrate-binding protein. Many of the genes for the three components form operons as in fact observed in many bacterial and archaeal genomes. On the other hand, in a typical eukaryotic ABC transporter, the membrane spanning protein and the ATP-binding protein are fused, forming a multi-domain protein with the membrane-spanning domain (MSD) and the nucleotide-binding domain (NBD).
